Thiamine metabolism in Escherichia coli SE11
Subsystem of AGORA2 Escherichia coli SE11, a genome-scale metabolic model of Escherichia coli SE11, version 2.01. It holds 13 reactions and 15 genes.

1. 4-amino-2-methyl-5-phosphomethylpyrimidine synthetase (AMPMS2)
   5-amino-1-(5-phospho-D-ribosyl)imidazole + H2O + NAD+ => 4-Amino-2-methyl-5-phosphomethylpyrimidine + 2 Formate + 3 H+ + NADH  (cytosol)
   Genes: 6666666.59080.peg.4461
   MetaNetX MNXR68362

2. phosphomethylpyrimidine kinase (PMPK), EC 2.7.4.7
   4-Amino-2-methyl-5-phosphomethylpyrimidine + ATP => 2-Methyl-4-amino-5-hydroxymethylpyrimidine diphosphate + ADP  (cytosol)
   Genes: 409438.11.2524_18.peg
   MetaNetX MNXR69768

3. thiamine-phosphate diphosphorylase (TMPPP), EC 2.5.1.3
   2-Methyl-4-amino-5-hydroxymethylpyrimidine diphosphate + 4-Methyl-5-(2-phosphoethyl)-thiazole + H+ => Diphosphate + Thiamin monophosphate  (cytosol)
   Genes: 6666666.59080.peg.4513
   MetaNetX MNXR55960

4. Thiamin Phosphatase (THMP), EC 3.1.3.1, 3.1.3.100, 3.1.3.2
   H2O + Thiamin monophosphate => phosphate + Thiamin  (cytosol)
   KEGG R02135; MetaNetX MNXR104823

5. thiamine kinase (TMK), EC 2.7.1.89
   ATP + Thiamin => ADP + H+ + Thiamin monophosphate  (cytosol)
   Genes: 6666666.59080.peg.1319

6. thiamine-phosphate kinase (TMPK), EC 2.7.4.16
   ATP + Thiamin monophosphate => ADP + Thiamine diphosphate  (cytosol)
   Genes: 6666666.59080.peg.574

7. Thiamine-phosphate diphosphorylase (TMPPP_1)
   2-Methyl-4-amino-5-hydroxymethylpyrimidine diphosphate + 4-Methyl-5-[2-(phosphonooxy)ethyl]-1,3-thiazole-2-carboxylate + 2 H+ <=> CO2 + Diphosphate + Thiamin monophosphate  (cytosol)
   Genes: 409438.11.4460_5.peg

8. 4-amino-2-methyl-5-phosphomethylpyrimidine synthetase (AMPMS3)
   5-amino-1-(5-phospho-D-ribosyl)imidazole + S-Adenosyl-L-methionine => 4-Amino-2-methyl-5-phosphomethylpyrimidine + carbon monoxide + 5-Deoxyadenosine + Formate + 2 H+ + L-methionine  (cytosol)
   Genes: 409438.11.4461_16.peg

9. hydroxyethylthiazole kinase (HETZK), EC 2.7.1.50
   4-Methyl-5-(2-hydroxyethyl)-thiazole + ATP => 4-Methyl-5-(2-phosphoethyl)-thiazole + ADP + H+  (cytosol)
   Genes: 6666666.59080.peg.2559
   MetaNetX MNXR2946

10. hydroxymethylpyrimidine kinase (ATP) (HMPK1), EC 2.7.1.49
   4-Amino-5-hydroxymethyl-2-methylpyrimidine + ATP => 4-Amino-2-methyl-5-phosphomethylpyrimidine + ADP + H+  (cytosol)
   Genes: 6666666.59080.peg.2524
   MetaNetX MNXR2985

11. tRNA uracil 4-sulfurtransferase (THII)
   Adenylyl-[ThiS protein] + S-sulfanylcysteine-[IscS protein] + NADPH <=> AMP + HS-[IscS protein] + NADP+ + Thiocarboxy-[ThiS protein]  (cytosol)
   Genes: 409438.11.571_21.peg

12. Thiazole synthase (DXYTST)
   1-deoxy-D-xylulose 5-phosphate + Iminoglycine + Thiocarboxy-[ThiS protein] <=> 2-[(2R,5Z)-2-Carboxy-4-methylthiazol-5(2H)-ylidene]ethyl phosphate + 2 H2O + H+ + [ThiS protein]  (cytosol)
   Genes: 409438.11.4457.peg

13. thiazole phosphate synthesis (THZPSN)
   ATP + L-cysteine + 1-deoxy-D-xylulose 5-phosphate + L-tyrosine => 4-Hydroxy-benzyl alcohol + 4-Methyl-5-(2-phosphoethyl)-thiazole + L-alanine + AMP + CO2 + H2O + H+ + Diphosphate  (cytosol)
   Genes: 6666666.59080.peg.4512 and 6666666.59080.peg.4510 and 6666666.59080.peg.4509 and 6666666.59080.peg.4511
   MetaNetX MNXR69971